# Sphingolipid metabolism - Leptolyngbya sp. PCC 7376
KEGG pathway lep00600
Organism: Leptolyngbya sp. PCC 7376 (Prokaryotes > Bacteria > Cyanobacteriota > Picosynechococcus)
The steps and any description are KEGG's general ones. This genome's genes are matched to them by orthology.
Class: Metabolism > Lipid metabolism

## Reactions
  3-Dehydrosphinganine => Sphinganine. Sphinganine + NADP+ <=> 3-Dehydrosphinganine + NADPH + H+ (R02978, EC 1.1.1.102). Catalysed by 3-dehydrosphinganine reductase: Lepto7376_2234.
  Glucosylceramide => N-Acylsphingosine. Glucosylceramide + H2O <=> D-Glucose + N-Acylsphingosine (R01498, EC 3.2.1.45). Catalysed by non-lysosomal glucosylceramidase: Lepto7376_3439.
  D-Glucosylsphingosine => Sphingosine. D-Glucosylsphingosine + H2O <=> D-Glucose + Sphingosine (R13178, EC 3.2.1.45). Catalysed by non-lysosomal glucosylceramidase: Lepto7376_3439.
